Fatty acid metabolism - Corynebacterium glutamicum K051
KEGG pathway cgu01212
Organism: Corynebacterium glutamicum K051 (Prokaryotes > Bacteria > Actinomycetota > Corynebacterium)
Genes are placed on KEGG's reference pathway by orthology. The organism may not use every step.
Class: Pathway map

## Fatty acid biosynthesis, elongation (module M00083, complete in this genome)
Step 1: Acetyl-[acyl-carrier protein] + Malonyl-[acyl-carrier protein] => Acetoacetyl-[acp]. Acetyl-[acyl-carrier protein] + Malonyl-[acyl-carrier protein] <=> Acetoacetyl-[acp] + CO2 + Acyl-carrier protein (R04355, EC 2.3.1.-). Catalysed by fatty acid synthase, bacteria type: Fas-IB (WA5_0802), Fas-IA (WA5_2409).
Step 2: Acetoacetyl-[acp] => (3R)-3-Hydroxybutanoyl-[acyl-carrier protein]. (3R)-3-Hydroxybutanoyl-[acyl-carrier protein] + NADP+ <=> Acetoacetyl-[acp] + NADPH + H+ (R04533, EC 1.1.1.100, 2.3.1.-). Catalysed by 3-oxoacyl-[acyl-carrier protein] reductase: FabG (WA5_0689); fatty acid synthase, bacteria type: Fas-IB, Fas-IA.
Step 3: (3R)-3-Hydroxybutanoyl-[acyl-carrier protein] => But-2-enoyl-[acyl-carrier protein]. (3R)-3-Hydroxybutanoyl-[acyl-carrier protein] <=> But-2-enoyl-[acyl-carrier protein] + H2O (R04428, EC 2.3.1.-). Catalysed by fatty acid synthase, bacteria type: Fas-IB, Fas-IA.
Step 4: But-2-enoyl-[acyl-carrier protein] => Butyryl-[acp]. Butyryl-[acp] + NAD+ <=> But-2-enoyl-[acyl-carrier protein] + NADH + H+ (R04429, EC 2.3.1.-). Catalysed by fatty acid synthase, bacteria type: Fas-IB, Fas-IA.
Step 5: Butyryl-[acp] + Malonyl-[acyl-carrier protein] => 3-Oxohexanoyl-[acp]. Butyryl-[acp] + Malonyl-[acyl-carrier protein] <=> 3-Oxohexanoyl-[acp] + CO2 + Acyl-carrier protein (R04952, EC 2.3.1.-). Catalysed by fatty acid synthase, bacteria type: Fas-IB, Fas-IA.
Step 6: 3-Oxohexanoyl-[acp] => (3R)-3-Hydroxyhexanoyl-[acyl-carrier protein]. (3R)-3-Hydroxyhexanoyl-[acyl-carrier protein] + NADP+ <=> 3-Oxohexanoyl-[acp] + NADPH + H+ (R04953, EC 1.1.1.100, 2.3.1.-). Catalysed by 3-oxoacyl-[acyl-carrier protein] reductase: FabG; fatty acid synthase, bacteria type: Fas-IB, Fas-IA.
Step 7: (3R)-3-Hydroxyhexanoyl-[acyl-carrier protein] => trans-Hex-2-enoyl-[acp]. (3R)-3-Hydroxyhexanoyl-[acyl-carrier protein] <=> trans-Hex-2-enoyl-[acp] + H2O (R04954, EC 2.3.1.-). Catalysed by fatty acid synthase, bacteria type: Fas-IB, Fas-IA.
Step 8: trans-Hex-2-enoyl-[acp] => Hexanoyl-[acp]. Hexanoyl-[acp] + NAD+ <=> trans-Hex-2-enoyl-[acp] + NADH + H+ (R04955, EC 2.3.1.-). Catalysed by fatty acid synthase, bacteria type: Fas-IB, Fas-IA.
Step 9: Hexanoyl-[acp] + Malonyl-[acyl-carrier protein] => 3-Oxooctanoyl-[acp]. Hexanoyl-[acp] + Malonyl-[acyl-carrier protein] <=> 3-Oxooctanoyl-[acp] + CO2 + Acyl-carrier protein (R04957, EC 2.3.1.-). Catalysed by fatty acid synthase, bacteria type: Fas-IB, Fas-IA.
Step 10: 3-Oxooctanoyl-[acp] => (3R)-3-Hydroxyoctanoyl-[acyl-carrier protein]. (3R)-3-Hydroxyoctanoyl-[acyl-carrier protein] + NADP+ <=> 3-Oxooctanoyl-[acp] + NADPH + H+ (R04536, EC 1.1.1.100, 2.3.1.-). Catalysed by 3-oxoacyl-[acyl-carrier protein] reductase: FabG; fatty acid synthase, bacteria type: Fas-IB, Fas-IA.
Step 11: (3R)-3-Hydroxyoctanoyl-[acyl-carrier protein] => trans-Oct-2-enoyl-[acp]. (3R)-3-Hydroxyoctanoyl-[acyl-carrier protein] <=> trans-Oct-2-enoyl-[acp] + H2O (R04537, EC 2.3.1.-). Catalysed by fatty acid synthase, bacteria type: Fas-IB, Fas-IA.
Step 12: trans-Oct-2-enoyl-[acp] => Octanoyl-[acp]. Octanoyl-[acp] + NAD+ <=> trans-Oct-2-enoyl-[acp] + NADH + H+ (R04958, EC 2.3.1.-). Catalysed by fatty acid synthase, bacteria type: Fas-IB, Fas-IA.
Step 13: Octanoyl-[acp] + Malonyl-[acyl-carrier protein] => 3-Oxodecanoyl-[acp]. Octanoyl-[acp] + Malonyl-[acyl-carrier protein] <=> 3-Oxodecanoyl-[acp] + CO2 + Acyl-carrier protein (R04960, EC 2.3.1.-). Catalysed by fatty acid synthase, bacteria type: Fas-IB, Fas-IA.
Step 14: 3-Oxodecanoyl-[acp] => (3R)-3-Hydroxydecanoyl-[acyl-carrier protein]. (3R)-3-Hydroxydecanoyl-[acyl-carrier protein] + NADP+ <=> 3-Oxodecanoyl-[acp] + NADPH (R04534, EC 1.1.1.100, 2.3.1.-). Catalysed by 3-oxoacyl-[acyl-carrier protein] reductase: FabG; fatty acid synthase, bacteria type: Fas-IB, Fas-IA.
Step 15: (3R)-3-Hydroxydecanoyl-[acyl-carrier protein] => trans-Dec-2-enoyl-[acp]. (3R)-3-Hydroxydecanoyl-[acyl-carrier protein] <=> trans-Dec-2-enoyl-[acp] + H2O (R04535, EC 2.3.1.-). Catalysed by fatty acid synthase, bacteria type: Fas-IB, Fas-IA.
Step 16: trans-Dec-2-enoyl-[acp] => Decanoyl-[acp]. Decanoyl-[acp] + NAD+ <=> trans-Dec-2-enoyl-[acp] + NADH + H+ (R04961, EC 2.3.1.-). Catalysed by fatty acid synthase, bacteria type: Fas-IB, Fas-IA.
Step 17: Decanoyl-[acp] + Malonyl-[acyl-carrier protein] => 3-Oxododecanoyl-[acp]. Decanoyl-[acp] + Malonyl-[acyl-carrier protein] <=> 3-Oxododecanoyl-[acp] + CO2 + Acyl-carrier protein (R04963, EC 2.3.1.-). Catalysed by fatty acid synthase, bacteria type: Fas-IB, Fas-IA.
Step 18: 3-Oxododecanoyl-[acp] => (3R)-3-Hydroxydodecanoyl-[acyl-carrier protein]. (3R)-3-Hydroxydodecanoyl-[acyl-carrier protein] + NADP+ <=> 3-Oxododecanoyl-[acp] + NADPH + H+ (R04964, EC 1.1.1.100, 2.3.1.-). Catalysed by 3-oxoacyl-[acyl-carrier protein] reductase: FabG; fatty acid synthase, bacteria type: Fas-IB, Fas-IA.
Step 19: (3R)-3-Hydroxydodecanoyl-[acyl-carrier protein] => trans-Dodec-2-enoyl-[acp]. (3R)-3-Hydroxydodecanoyl-[acyl-carrier protein] <=> trans-Dodec-2-enoyl-[acp] + H2O (R04965, EC 2.3.1.-). Catalysed by fatty acid synthase, bacteria type: Fas-IB, Fas-IA.
Step 20: trans-Dodec-2-enoyl-[acp] => Dodecanoyl-[acyl-carrier protein]. Dodecanoyl-[acyl-carrier protein] + NAD+ <=> trans-Dodec-2-enoyl-[acp] + NADH + H+ (R04724, EC 2.3.1.-). Catalysed by fatty acid synthase, bacteria type: Fas-IB, Fas-IA.
Step 21: Dodecanoyl-[acyl-carrier protein] + Malonyl-[acyl-carrier protein] => 3-Oxotetradecanoyl-[acp]. Dodecanoyl-[acyl-carrier protein] + Malonyl-[acyl-carrier protein] <=> 3-Oxotetradecanoyl-[acp] + CO2 + Acyl-carrier protein (R04726, EC 2.3.1.-). Catalysed by fatty acid synthase, bacteria type: Fas-IB, Fas-IA.
Step 22: 3-Oxotetradecanoyl-[acp] => (3R)-3-Hydroxytetradecanoyl-[acyl-carrier protein]. (3R)-3-Hydroxytetradecanoyl-[acyl-carrier protein] + NADP+ <=> 3-Oxotetradecanoyl-[acp] + NADPH + H+ (R04566, EC 1.1.1.100, 2.3.1.-). Catalysed by 3-oxoacyl-[acyl-carrier protein] reductase: FabG; fatty acid synthase, bacteria type: Fas-IB, Fas-IA.
Step 23: (3R)-3-Hydroxytetradecanoyl-[acyl-carrier protein] => trans-Tetradec-2-enoyl-[acp]. (3R)-3-Hydroxytetradecanoyl-[acyl-carrier protein] <=> trans-Tetradec-2-enoyl-[acp] + H2O (R04568, EC 2.3.1.-). Catalysed by fatty acid synthase, bacteria type: Fas-IB, Fas-IA.
Step 24: trans-Tetradec-2-enoyl-[acp] => Tetradecanoyl-[acp]. Tetradecanoyl-[acp] + NAD+ <=> trans-Tetradec-2-enoyl-[acp] + NADH + H+ (R04966, EC 2.3.1.-). Catalysed by fatty acid synthase, bacteria type: Fas-IB, Fas-IA.
Step 25: Tetradecanoyl-[acp] + Malonyl-[acyl-carrier protein] => 3-Oxohexadecanoyl-[acp]. Tetradecanoyl-[acp] + Malonyl-[acyl-carrier protein] <=> 3-Oxohexadecanoyl-[acp] + CO2 + Acyl-carrier protein (R04968, EC 2.3.1.-). Catalysed by fatty acid synthase, bacteria type: Fas-IB, Fas-IA.
Step 26: 3-Oxohexadecanoyl-[acp] => (3R)-3-Hydroxypalmitoyl-[acyl-carrier protein]. (3R)-3-Hydroxypalmitoyl-[acyl-carrier protein] + NADP+ <=> 3-Oxohexadecanoyl-[acp] + NADPH + H+ (R04543, EC 1.1.1.100, 2.3.1.-). Catalysed by 3-oxoacyl-[acyl-carrier protein] reductase: FabG; fatty acid synthase, bacteria type: Fas-IB, Fas-IA.
Step 27: (3R)-3-Hydroxypalmitoyl-[acyl-carrier protein] => trans-Hexadec-2-enoyl-[acp]. (3R)-3-Hydroxypalmitoyl-[acyl-carrier protein] <=> trans-Hexadec-2-enoyl-[acp] + H2O (R04544, EC 2.3.1.-). Catalysed by fatty acid synthase, bacteria type: Fas-IB, Fas-IA.
Step 28: trans-Hexadec-2-enoyl-[acp] => Hexadecanoyl-[acp]. Hexadecanoyl-[acp] + NAD+ <=> trans-Hexadec-2-enoyl-[acp] + NADH + H+ (R04969, EC 2.3.1.-). Catalysed by fatty acid synthase, bacteria type: Fas-IB, Fas-IA.

## Fatty acid biosynthesis, initiation (module M00082, partly present)
Step 1: Acetyl-CoA => Malonyl-CoA. ATP + Acetyl-CoA + HCO3- <=> ADP + Orthophosphate + Malonyl-CoA (R00742, EC 6.4.1.2). Catalysed by acetyl-CoA/propionyl-CoA/long-chain acyl-CoA carboxylase, biotin carboxylase, biotin carboxyl carrier protein: AccBC (WA5_0670).
Step 2: Malonyl-CoA => Malonyl-[acyl-carrier protein]. Malonyl-CoA + Acyl-carrier protein <=> CoA + Malonyl-[acyl-carrier protein] (R01626, EC 2.3.1.-). Catalysed by fatty acid synthase, bacteria type: Fas-IB, Fas-IA.
Step 3: From the substrate of step 1: Acetyl-CoA => Acetyl-[acyl-carrier protein]. Acetyl-CoA + Acyl-carrier protein <=> CoA + Acetyl-[acyl-carrier protein] (R01624, EC 2.3.1.-). Catalysed by fatty acid synthase, bacteria type: Fas-IB, Fas-IA.
Step 4: Acetyl-[acyl-carrier protein] + Malonyl-[acyl-carrier protein] => Acetoacetyl-[acp]. Reaction R04355 (Fas-IB, Fas-IA), as in step 1 of module M00083.

## Further reactions
* 3-Oxohexanoyl-CoA <=> Butanoyl-CoA + Acetyl-CoA. Acetyl-CoA + Butanoyl-CoA <=> CoA + 3-Oxohexanoyl-CoA (R01177, EC 2.3.1.9). Catalysed by acetyl-CoA C-acetyltransferase: PcaF (WA5_2309).
* Acetoacetyl-CoA <=> Acetyl-CoA. 2 Acetyl-CoA <=> CoA + Acetoacetyl-CoA (R00238, EC 2.3.1.9). Catalysed by acetyl-CoA C-acetyltransferase: PcaF.
* Hexadecanoic acid => Palmitoyl-CoA. ATP + Hexadecanoic acid + CoA <=> AMP + Palmitoyl-CoA + Diphosphate (R01280, EC 6.2.1.3). Catalysed by long-chain-fatty-acid---CoA ligase: FadD5 (WA5_0388), FadD15 (WA5_2216).
* Hexadecanoyl-[acp] => 3-Oxostearoyl-[acp]. Hexadecanoyl-[acp] + Malonyl-[acyl-carrier protein] <=> 3-Oxostearoyl-[acp] + Acyl-carrier protein + CO2 (R07762, EC 2.3.1.-). Catalysed by fatty acid synthase, bacteria type: Fas-IB, Fas-IA.
* 3-Oxostearoyl-[acp] => (3R)-3-Hydroxyoctadecanoyl-[acyl-carrier protein]. 3-Oxostearoyl-[acp] + NADPH + H+ <=> (3R)-3-Hydroxyoctadecanoyl-[acyl-carrier protein] + NADP+ (R07763, EC 1.1.1.100, 2.3.1.-). Catalysed by 3-oxoacyl-[acyl-carrier protein] reductase: FabG; fatty acid synthase, bacteria type: Fas-IB, Fas-IA.
* (3R)-3-Hydroxyoctadecanoyl-[acyl-carrier protein] => (2E)-Octadecenoyl-[acp]. (3R)-3-Hydroxyoctadecanoyl-[acyl-carrier protein] <=> (2E)-Octadecenoyl-[acp] + H2O (R07764, EC 2.3.1.-). Catalysed by fatty acid synthase, bacteria type: Fas-IB, Fas-IA.
* (2E)-Octadecenoyl-[acp] => Octadecanoyl-[acyl-carrier protein]. (2E)-Octadecenoyl-[acp] + NADH + H+ <=> Octadecanoyl-[acyl-carrier protein] + NAD+ (R07765, EC 2.3.1.-). Catalysed by fatty acid synthase, bacteria type: Fas-IB, Fas-IA.
* Hexadecanoyl-[acp] => Palmitoyl-CoA. Hexadecanoyl-[acp] + CoA <=> Palmitoyl-CoA + Acyl-carrier protein (R10700, EC 2.3.1.-). Catalysed by fatty acid synthase, bacteria type: Fas-IB, Fas-IA.

## Modules complete in this genome
* beta-Oxidation, acyl-CoA synthesis (M00086)
* Fatty acid biosynthesis, elongation (M00083)
